One subsystem of BT (cumbof/muODE), a genome-scale metabolic model of an organism or community that the file does not name: 100 reactions and 9 genes.

reaction | equation | compartment | EC | gene rule | PMID
Butanoate:CoA ligase (AMP-forming) | ATP + CoA + Butyrate => H+ + AMP + PPi + Butyryl-CoA | cytosol | 6.2.1.2, 6.2.1.3 | CP092641_1_1436 or CP092641_1_1648 or CP092641_1_642 | -
Palmitate:CoA ligase (AMP-forming) | ATP + CoA + Palmitate => H+ + AMP + PPi + Palmitoyl-CoA | cytosol | 6.2.1.2, 6.2.1.3 | CP092641_1_1436 or CP092641_1_1648 or CP092641_1_642 | -
FACOAL140(ISO) | ATP + CoA + fa1 => AMP + PPi + fa1coa | cytosol | 6.2.1.2, 6.2.1.3 | CP092641_1_1436 or CP092641_1_1648 or CP092641_1_642 | -
FACOAL150(anteiso) | ATP + CoA + fa4 => AMP + PPi + fa4coa | cytosol | 6.2.1.2, 6.2.1.3 | CP092641_1_1436 or CP092641_1_1648 or CP092641_1_642 | -
FACOAL150(ISO) | ATP + CoA + fa3 => AMP + PPi + fa3coa | cytosol | 6.2.1.2, 6.2.1.3 | CP092641_1_1436 or CP092641_1_1648 or CP092641_1_642 | -
FACOAL160(ISO) | ATP + CoA + fa6 => AMP + PPi + fa6coa | cytosol | 6.2.1.2, 6.2.1.3 | CP092641_1_1436 or CP092641_1_1648 or CP092641_1_642 | -
FACOAL170(anteiso) | ATP + CoA + fa12 => AMP + PPi + fa12coa | cytosol | 6.2.1.2, 6.2.1.3 | CP092641_1_1436 or CP092641_1_1648 or CP092641_1_642 | -
FACOAL170(ISO) | ATP + CoA + fa11 => AMP + PPi + fa11coa | cytosol | 6.2.1.2, 6.2.1.3 | CP092641_1_1436 or CP092641_1_1648 or CP092641_1_642 | -
(3R)-3-Hydroxybutanoyl-[acyl-carrier-protein] hydro-lyase | (R)-3-Hydroxybutanoyl-[acyl-carrier protein] => H2O + But-2-enoyl-[acyl-carrier protein] | cytosol | 4.2.1.59 | CP092641_1_2108 | -
3-hydroxyacyl-[acyl-carrier-protein] dehydratase (n-C4:0) | (R)-3-Hydroxyacyl-[acyl-carrier protein] <=> H2O + But-2-enoyl-[acyl-carrier protein] | cytosol | 4.2.1.59 | CP092641_1_2108 | -
(3R)-3-Hydroxybutanoyl-[acyl-carrier-protein] hydro-lyase | D-3-Hydroxyhexanoyl-[acp] <=> H2O + (2E)-Hexenoyl-[acp] | cytosol | 2.3.1.85, 2.3.1.86 | CP092641_1_1436 or CP092641_1_1648 or CP092641_1_2108 or CP092641_1_642 | -
(3R)-3-Hydroxypalmitoyl-[acyl-carrier-protein] hydro-lyase | R-3-hydroxypalmitoyl-acyl-carrierprotein- <=> H2O + (2E)-Hexadecenoyl-[acp] | cytosol | 2.3.1.85, 2.3.1.86 | CP092641_1_1436 or CP092641_1_1648 or CP092641_1_2108 or CP092641_1_642 | -
(3R)-3-Hydroxybutanoyl-[acyl-carrier-protein] hydro-lyase | (R)-3-Hydroxyoctanoyl-[acyl-carrier protein] => H2O + (2E)-Octenoyl-[acp] | cytosol | 2.3.1.85, 2.3.1.86 | CP092641_1_1436 or CP092641_1_1648 or CP092641_1_2108 or CP092641_1_642 | -
(3R)-3-Hydroxypalmitoyl-[acyl-carrier-protein] hydro-lyase | HMA <=> H2O + (2E)-Tetradecenoyl-[acp] | cytosol | 2.3.1.85, 2.3.1.86 | CP092641_1_1436 or CP092641_1_1648 or CP092641_1_2108 or CP092641_1_642 | -
(3R)-3-Hydroxypalmitoyl-[acyl-carrier-protein]:NADP+ oxidoreductase | NADP + R-3-hydroxypalmitoyl-acyl-carrierprotein- <=> H+ + NADPH + 3-oxohexadecanoyl-acp | cytosol | 2.3.1.85, 2.3.1.86 | CP092641_1_1436 or CP092641_1_1648 or CP092641_1_642 | -
(3R)-3-Hydroxyhexanoyl-[acyl-carrier-protein]:NADP+ oxidoreductase | NADP + D-3-Hydroxyhexanoyl-[acp] <=> H+ + NADPH + 3-Oxohexanoyl-[acp] | cytosol | 2.3.1.85, 2.3.1.86 | CP092641_1_1436 or CP092641_1_1648 or CP092641_1_642 | -
(3R)-3-Hydroxybutanoyl-[acyl-carrier protein]:NADP+ oxidoreductase | NADP + (R)-3-Hydroxybutanoyl-[acyl-carrier protein] <=> H+ + NADPH + Acetoacetyl-ACP | cytosol | 2.3.1.85, 2.3.1.86 | CP092641_1_1436 or CP092641_1_1648 or CP092641_1_642 | -
(3R)-3-Hydroxydodecanoyl-[acyl-carrier-protein]:NADP+ oxidoreductase | NADP + D-3-Hydroxydodecanoyl-[acp] <=> H+ + NADPH + 3-oxododecanoyl-acp | cytosol | 2.3.1.85, 2.3.1.86 | CP092641_1_1436 or CP092641_1_1648 or CP092641_1_642 | -
(3R)-3-Hydroxyoctanoyl-[acyl-carrier-protein]:NADP+ oxidoreductase | NADP + (R)-3-Hydroxyoctanoyl-[acyl-carrier protein] <=> H+ + NADPH + 3-oxooctanoyl-acp | cytosol | 2.3.1.85, 2.3.1.86 | CP092641_1_1436 or CP092641_1_1648 or CP092641_1_642 | -
(3R)-3-Hydroxytetradecanoyl-[acyl-carrier-protein]:NADP+ oxidoreductase | NADP + HMA <=> H+ + NADPH + 3-oxotetradecanoyl-acp | cytosol | 2.3.1.85, 2.3.1.86 | CP092641_1_1436 or CP092641_1_1648 or CP092641_1_642 | -
Octanoyl-[acyl-carrier protein]:malonyl-[acyl-carrier-protein] C-acyltransferase (decarboxylating) | H+ + Octanoyl-ACP + Malonyl-acyl-carrierprotein- => CO2 + 3-oxodecanoyl-acp + ACP | cytosol | 2.3.1.85, 2.3.1.86 | CP092641_1_1241 or CP092641_1_1436 or CP092641_1_1648 or CP092641_1_1730 or CP092641_1_2833 or CP092641_1_642 | -
(3R)-3-Hydroxydecanoyl-[acyl-carrier-protein]:NADP+ oxidoreductase | H+ + NADPH + 3-oxodecanoyl-acp => NADP + (R)-3-Hydroxydecanoyl-[acyl-carrier protein] | cytosol | 2.3.1.85, 2.3.1.86 | CP092641_1_1436 or CP092641_1_1648 or CP092641_1_642 | -
(3R)-3-Hydroxybutanoyl-[acyl-carrier-protein] hydro-lyase | (R)-3-Hydroxydecanoyl-[acyl-carrier protein] <=> H2O + (2E)-Decenoyl-[acp] | cytosol | 2.3.1.85, 2.3.1.86 | CP092641_1_1436 or CP092641_1_1648 or CP092641_1_2108 or CP092641_1_642 | -
Tetradecanoyl-[acyl-carrier protein]:malonyl-[acyl-carrier-protein] C-acyltransferase (decarboxylating) | H+ + Myristoyl-ACP + Malonyl-acyl-carrierprotein- => CO2 + 3-oxohexadecanoyl-acp + ACP | cytosol | 2.3.1.85, 2.3.1.86 | CP092641_1_1241 or CP092641_1_1436 or CP092641_1_1648 or CP092641_1_1730 or CP092641_1_2833 or CP092641_1_642 | -
dodecanoyl-[acyl-carrier-protein]:malonyl-[acyl-carrier-protein] C-acyltransferase (decarboxylating) | H+ + Dodecanoyl-ACP + Malonyl-acyl-carrierprotein- => CO2 + 3-oxotetradecanoyl-acp + ACP | cytosol | 2.3.1.85, 2.3.1.86 | CP092641_1_1241 or CP092641_1_1436 or CP092641_1_1648 or CP092641_1_1730 or CP092641_1_2833 or CP092641_1_642 | -
butyryl-[acyl-carrier protein]:malonyl-[acyl-carrier-protein] C-acyltransferase (decarboxylating) | H+ + Butyryl-ACP + Malonyl-acyl-carrierprotein- => CO2 + 3-Oxohexanoyl-[acp] + ACP | cytosol | 2.3.1.85, 2.3.1.86 | CP092641_1_1241 or CP092641_1_1436 or CP092641_1_1648 or CP092641_1_1730 or CP092641_1_2833 or CP092641_1_642 | -
Acyl-[acyl-carrier-protein]:malonyl-[acyl-carrier-protein] C-acyltransferase (decarboxylating) | H+ + Malonyl-acyl-carrierprotein- + Acetyl-ACP => CO2 + Acetoacetyl-ACP + ACP | cytosol | 2.3.1.85, 2.3.1.86 | CP092641_1_1241 or CP092641_1_1436 or CP092641_1_1648 or CP092641_1_1730 or CP092641_1_2833 or CP092641_1_642 | -
Decanoyl-[acyl-carrier protein]:malonyl-[acyl-carrier-protein] C-acyltransferase (decarboxylating) | H+ + Decanoyl-ACP + Malonyl-acyl-carrierprotein- => CO2 + 3-oxododecanoyl-acp + ACP | cytosol | 2.3.1.85, 2.3.1.86 | CP092641_1_1241 or CP092641_1_1436 or CP092641_1_1648 or CP092641_1_1730 or CP092641_1_2833 or CP092641_1_642 | -
hexanoyl-[acyl-carrier protein]:malonyl-[acyl-carrier-protein] C-acyltransferase (decarboxylating) | H+ + Hexanoyl-ACP + Malonyl-acyl-carrierprotein- => CO2 + 3-oxooctanoyl-acp + ACP | cytosol | 2.3.1.85, 2.3.1.86 | CP092641_1_1241 or CP092641_1_1436 or CP092641_1_1648 or CP092641_1_1730 or CP092641_1_2833 or CP092641_1_642 | -
4-methyl-3-oxo-hexanoyl-ACP:NADP+ oxidoreductase | H+ + NADPH + 4-methyl-3-oxo-hexanoyl-ACP <=> NADP + 4-methyl-3-hydroxy-hexanoyl-ACP | cytosol | 1.1.1.100 | - | -
6-methyl-3-oxo-octanoyl-ACP:NADP+ oxidoreductase | H+ + NADPH + 6-methyl-3-oxo-octanoyl-ACP <=> NADP + 6-methyl-3-hydroxy-octanoyl-ACP | cytosol | 1.1.1.100 | - | -
8-methyl-3-oxo-decanoyl-ACP:NADP+ oxidoreductase | H+ + NADPH + 8-methyl-3-oxo-decanoyl-ACP <=> NADP + 8-methyl-3-hydroxy-decanoyl-ACP | cytosol | 1.1.1.100 | - | -
10-methyl-3-oxo-dodecanoyl-ACP:NADP+ oxidoreductase | H+ + NADPH + 10-methyl-3-oxo-dodecanoyl-ACP <=> NADP + 10-methyl-3-hydroxy-dodecanoyl-ACP | cytosol | 1.1.1.100 | - | -
12-methyl-3-oxo-tetra-decanoyl-ACP:NADP+ oxidoreductase | H+ + NADPH + 12-methyl-3-oxo-tetra-decanoyl-ACP <=> NADP + 12-methyl-3-hydroxy-tetra-decanoyl-ACP | cytosol | 1.1.1.100 | - | -
14-methyl-3-oxo-hexa-decanoyl-ACP:NADP+ oxidoreductase | H+ + NADPH + 14-methyl-3-oxo-hexa-decanoyl-ACP <=> NADP + 14-methyl-3-hydroxy-hexa-decanoyl-ACP | cytosol | 1.1.1.100 | - | -
5-methyl-3-oxo-hexanoyl-ACP:NADP+ oxidoreductase | H+ + NADPH + 5-methyl-3-oxo-hexanoyl-ACP <=> NADP + 5-methyl-3-hydroxy-hexanoyl-ACP | cytosol | 1.1.1.100 | - | -
7-methyl-3-oxo-octanoyl-ACP:NADP+ oxidoreductase | H+ + NADPH + 7-methyl-3-oxo-octanoyl-ACP <=> NADP + 7-methyl-3-hydroxy-octanoyl-ACP | cytosol | 1.1.1.100 | - | -
9-methyl-3-oxo-decanoyl-ACP:NADP+ oxidoreductase | H+ + NADPH + 9-methyl-3-oxo-decanoyl-ACP <=> NADP + 9-methyl-3-hydroxy-decanoyl-ACP | cytosol | 1.1.1.100 | - | -
11-methyl-3-oxo-dodecanoyl-ACP:NADP+ oxidoreductase | H+ + NADPH + 11-methyl-3-oxo-dodecanoyl-ACP <=> NADP + 11-methyl-3-hydroxy-dodecanoyl-ACP | cytosol | 1.1.1.100 | - | -
13-methyl-3-oxo-tetra-decanoyl-ACP:NADP+ oxidoreductase | H+ + NADPH + 13-methyl-3-oxo-tetra-decanoyl-ACP <=> NADP + 13-methyl-3-hydroxy-tetra-decanoyl-ACP | cytosol | 1.1.1.100 | - | -
15-methyl-3-oxo-hexa-decanoyl-ACP:NADP+ oxidoreductase | H+ + NADPH + 15-methyl-3-oxo-hexa-decanoyl-ACP <=> NADP + 15-methyl-3-hydroxy-hexa-decanoyl-ACP | cytosol | 1.1.1.100 | - | -
4-methyl-3-oxo-pentanoyl-ACP:NADP+ oxidoreductase | H+ + NADPH + 4-methyl-3-oxo-pentanoyl-ACP <=> NADP + 4-methyl-3-hydroxy-pentanoyl-ACP | cytosol | 1.1.1.100 | - | -
6-methyl-3-oxo-heptanoyl-ACP:NADP+ oxidoreductase | H+ + NADPH + 6-methyl-3-oxo-heptanoyl-ACP <=> NADP + 6-methyl-3-hydroxy-heptanoyl-ACP | cytosol | 1.1.1.100 | - | -
8-methyl-3-oxo-nonanoyl-ACP:NADP+ oxidoreductase | H+ + NADPH + 8-methyl-3-oxo-nonanoyl-ACP <=> NADP + 8-methyl-3-hydroxy-nonanoyl-ACP | cytosol | 1.1.1.100 | - | -
10-methyl-3-oxo-undecanoyl-ACP:NADP+ oxidoreductase | H+ + NADPH + 10-methyl-3-oxo-undecanoyl-ACP <=> NADP + 10-methyl-3-hydroxy-undecanoyl-ACP | cytosol | 1.1.1.100 | - | -
12-methyl-3-oxo-tridecanoyl-ACP:NADP+ oxidoreductase | H+ + NADPH + 12-methyl-3-oxo-tridecanoyl-ACP <=> NADP + 12-methyl-3-hydroxy-tridecanoyl-ACP | cytosol | 1.1.1.100 | - | -
14-methyl-3-oxo-pentadecanoyl-ACP:NADP+ oxidoreductase | H+ + NADPH + 14-methyl-3-oxo-pentadecanoyl-ACP <=> NADP + 14-methyl-3-hydroxy-pentadecanoyl-ACP | cytosol | 1.1.1.100 | - | -
3-Hydroxyoctodecanoyl-ACP:NADP+ oxidoreductase | H+ + NADPH + 3-Oxooctodecanoyl-ACP <=> NADP + 3-Hydroxyoctodecanoyl-ACP | cytosol | 1.1.1.100 | - | -
Dodecanoyl-[acyl-carrier-protein] hydrolase | H2O + Dodecanoyl-ACP => H+ + ACP + ddca | cytosol | 3.1.2.21 | CP092641_1_368 or CP092641_1_3821 | -
acyl-coenzyme A ligase | ATP + CoA + ddca => H+ + AMP + PPi + Lauroyl-CoA | cytosol | 6.2.1.2, 6.2.1.3 | CP092641_1_1436 or CP092641_1_1648 or CP092641_1_642 | -
(3R)-3-Hydroxypalmitoyl-[acyl-carrier protein] hydro-lyase | R-3-hydroxypalmitoyl-acyl-carrierprotein- <=> H2O + 2-Hexadecenoyl-[acyl-carrier protein] | cytosol | 4.2.1.59 | CP092641_1_2108 | -
3-oxoacyl-[acyl-carrier-protein] synthase (n-C12:1) | H+ + Malonyl-acyl-carrierprotein- + cis-dec-3-enoyl-[acyl-carrier protein] => CO2 + ACP + 3-oxo-cis-dodec-5-enoyl-[acyl-carrier protein] | cytosol | 2.3.1.179, 2.3.1.41 | CP092641_1_1241 | -
3-oxoacyl-[acyl-carrier-protein] reductase (n-C12:1) | H+ + NADPH + 3-oxo-cis-dodec-5-enoyl-[acyl-carrier protein] <=> NADP + (R)-3-hydroxy-cis-dodec-5-enoyl-[acyl-carrier protein] | cytosol | 1.1.1.100 | - | -
3-hydroxyacyl-[acyl-carrier-protein] dehydratase (n-C12:1) | (R)-3-hydroxy-cis-dodec-5-enoyl-[acyl-carrier protein] => H2O + trans-3-cis-5-dodecenoyl-[acyl-carrier protein] | cytosol | 4.2.1.59 | CP092641_1_2108 | -
3-oxoacyl-[acyl-carrier-protein] synthase (n-C14:1) | H+ + Malonyl-acyl-carrierprotein- + cis-dodec-5-enoyl-[acyl-carrier protein] => CO2 + ACP + 3-oxo-cis-myristol-7-eoyl-[acyl-carrier protein] | cytosol | 2.3.1.179, 2.3.1.41 | CP092641_1_1241 | -
3-oxoacyl-[acyl-carrier-protein] reductase (n-C14:1) | H+ + NADPH + 3-oxo-cis-myristol-7-eoyl-[acyl-carrier protein] <=> NADP + (R)-3-hydroxy-cis-myristol-7-eoyl-[acyl-carrier protein] | cytosol | 1.1.1.100 | - | -
3-hydroxyacyl-[acyl-carrier-protein] dehydratase (n-C14:1) | (R)-3-hydroxy-cis-myristol-7-eoyl-[acyl-carrier protein] => H2O + trans-3-cis-7-myristoleoyl-[acyl-carrier protein] | cytosol | 4.2.1.59 | CP092641_1_2108 | -
3-oxoacyl-[acyl-carrier-protein] synthase (n-C16:1) | H+ + Malonyl-acyl-carrierprotein- + Tetradecenoyl-ACP => CO2 + ACP + 3-oxo-cis-palm-9-eoyl-[acyl-carrier protein] | cytosol | 2.3.1.179, 2.3.1.41 | CP092641_1_1241 | -
3-oxoacyl-[acyl-carrier-protein] reductase (n-C16:1) | H+ + NADPH + 3-oxo-cis-palm-9-eoyl-[acyl-carrier protein] <=> NADP + (R)-3-hydroxy-cis-palm-9-eoyl-[acyl-carrier protein] | cytosol | 1.1.1.100 | - | -
3-hydroxyacyl-[acyl-carrier-protein] dehydratase (n-C16:1) | (R)-3-hydroxy-cis-palm-9-eoyl-[acyl-carrier protein] => H2O + trans-3-cis-9-palmitoleoyl-[acyl-carrier protein] | cytosol | 4.2.1.59 | CP092641_1_2108 | -
3-oxoacyl-[acyl-carrier-protein] synthase (n-C18:0) | H+ + Malonyl-acyl-carrierprotein- + Palmitoyl-ACP => CO2 + ACP + 3-Oxooctadecanoyl-[acyl-carrier protein] | cytosol | 2.3.1.179, 2.3.1.41 | CP092641_1_1241 | -
3-oxoacyl-[acyl-carrier-protein] reductase (n-C18:0) | H+ + NADPH + 3-Oxooctadecanoyl-[acyl-carrier protein] <=> NADP + R-3-Hydroxyoctadecanoyl-acyl-carrierprotein- | cytosol | 1.1.1.100 | - | -
3-hydroxyacyl-[acyl-carrier-protein] dehydratase (n-C18:0) | R-3-Hydroxyoctadecanoyl-acyl-carrierprotein- => H2O + trans-octadec-2-enoyl-[acyl-carrier protein] | cytosol | 4.2.1.59 | CP092641_1_2108 | -
3-oxoacyl-[acyl-carrier-protein] synthase (n-C18:1) | H+ + Malonyl-acyl-carrierprotein- + Hexadecenoyl-ACP => CO2 + ACP + 3-oxo-cis-vacc-11-enoyl-[acyl-carrier protein] | cytosol | 2.3.1.179, 2.3.1.41 | CP092641_1_1241 | -
3-oxoacyl-[acyl-carrier-protein] reductase (n-C18:1) | H+ + NADPH + 3-oxo-cis-vacc-11-enoyl-[acyl-carrier protein] <=> NADP + (R)-3-hydroxy-cis-vacc-11-enoyl-[acyl-carrier protein] | cytosol | 1.1.1.100 | - | -
3-hydroxyacyl-[acyl-carrier-protein] dehydratase (n-C18:1) | (R)-3-hydroxy-cis-vacc-11-enoyl-[acyl-carrier protein] => H2O + trans-3-cis-11-vacceoyl-[acyl-carrier protein] | cytosol | 4.2.1.59 | CP092641_1_2108 | -
fatty-acyl-ACP hydrolase | H2O + Decanoyl-ACP => H+ + ACP + Decanoate | cytosol | 3.1.2.14 | - | -
fatty-acid--CoA ligase (decanoate), peroxisomal | ATP + CoA + Decanoate => H+ + AMP + PPi + Decanoyl-CoA | cytosol | 6.2.1.2, 6.2.1.3 | CP092641_1_1436 or CP092641_1_1648 or CP092641_1_642 | -
fatty-acyl-ACP hydrolase | H2O + Myristoyl-ACP => H+ + ACP + Myristic acid | cytosol | 3.1.2.14 | - | -
acyl-coenzyme A ligase | ATP + CoA + Myristic acid => H+ + AMP + PPi + Myristoyl-CoA | cytosol | 6.2.1.2, 6.2.1.3 | CP092641_1_1436 or CP092641_1_1648 or CP092641_1_642 | -
fatty-acyl-ACP hydrolase | H2O + Octanoyl-ACP => H+ + ACP + octanoate | cytosol | 3.1.2.14 | - | -
octanoyl-CoA ligase | ATP + CoA + octanoate => H+ + AMP + PPi + Octanoyl-CoA | cytosol | 6.2.1.2, 6.2.1.3 | CP092641_1_1436 or CP092641_1_1648 or CP092641_1_642 | -
fatty-acid-CoA ligase (decanoate transport via vectoral Co-A coupling) | ATP [cytosol] + CoA [cytosol] + H+ [extracellular space] + Decanoate [extracellular space] => 2 H+ [cytosol] + AMP [cytosol] + PPi [cytosol] + Decanoyl-CoA [cytosol] | several | 6.2.1.2, 6.2.1.3 | CP092641_1_1436 or CP092641_1_1648 or CP092641_1_642 | -
fatty-acid-CoA ligase (dodecanoate transport via vectoral Co-A coupling) | ATP [cytosol] + CoA [cytosol] + H+ [extracellular space] + ddca [extracellular space] => 2 H+ [cytosol] + AMP [cytosol] + PPi [cytosol] + Lauroyl-CoA [cytosol] | several | 6.2.1.2, 6.2.1.3 | CP092641_1_1436 or CP092641_1_1648 or CP092641_1_642 | -
fatty-acid-CoA ligase (tetradecanoate transport via vectoral Co-A coupling) | ATP [cytosol] + CoA [cytosol] + H+ [extracellular space] + Myristic acid [extracellular space] => 2 H+ [cytosol] + AMP [cytosol] + PPi [cytosol] + Myristoyl-CoA [cytosol] | several | 6.2.1.2, 6.2.1.3 | CP092641_1_1436 or CP092641_1_1648 or CP092641_1_642 | -
fatty-acid-CoA ligase (tetradecenoate transport via vectoral Co-A coupling) | ATP [cytosol] + CoA [cytosol] + H+ [extracellular space] + tetradecenoate [extracellular space] => H+ [cytosol] + AMP [cytosol] + PPi [cytosol] + Tetradecenoyl-CoA [cytosol] | several | 6.2.1.2, 6.2.1.3 | CP092641_1_1436 or CP092641_1_1648 or CP092641_1_642 | -
fatty-acid-CoA ligase (hexadecanoate transport via vectoral Co-A coupling) | ATP [cytosol] + CoA [cytosol] + H+ [extracellular space] + Palmitate [extracellular space] => 2 H+ [cytosol] + AMP [cytosol] + PPi [cytosol] + Palmitoyl-CoA [cytosol] | several | 6.2.1.2, 6.2.1.3 | CP092641_1_1436 or CP092641_1_1648 or CP092641_1_642 | -
fatty-acid-CoA ligase (hexadecenoate transport via vectoral Co-A coupling) | ATP [cytosol] + CoA [cytosol] + H+ [extracellular space] + hexadecenoate [extracellular space] => H+ [cytosol] + AMP [cytosol] + PPi [cytosol] + Hexadecenoyl-CoA [cytosol] | several | 6.2.1.2, 6.2.1.3 | CP092641_1_1436 or CP092641_1_1648 or CP092641_1_642 | -
fatty-acid-CoA ligase (octadecanoate transport via vectoral Co-A coupling) | ATP [cytosol] + CoA [cytosol] + H+ [extracellular space] + ocdca [extracellular space] => 2 H+ [cytosol] + AMP [cytosol] + PPi [cytosol] + strcoa [cytosol] | several | 6.2.1.2, 6.2.1.3 | CP092641_1_1436 or CP092641_1_1648 or CP092641_1_642 | -
fatty-acid-CoA ligase (octadecenoate transport via vectoral Co-A coupling) | ATP [cytosol] + CoA [cytosol] + H+ [extracellular space] + octadecenoate [extracellular space] => H+ [cytosol] + AMP [cytosol] + PPi [cytosol] + Octadecenoyl-CoA [cytosol] | several | 6.2.1.2, 6.2.1.3 | CP092641_1_1436 or CP092641_1_1648 or CP092641_1_642 | -
fatty-acid-CoA ligase (hexanoate transport via vectoral Co-A coupling) | ATP [cytosol] + CoA [cytosol] + H+ [extracellular space] + Hexanoate [extracellular space] => 2 H+ [cytosol] + AMP [cytosol] + PPi [cytosol] + Hexanoyl-CoA [cytosol] | several | 6.2.1.2, 6.2.1.3 | CP092641_1_1436 or CP092641_1_1648 or CP092641_1_642 | -
fatty-acid-CoA ligase (octanoate transport via vectoral Co-A coupling) | ATP [cytosol] + CoA [cytosol] + H+ [extracellular space] + octanoate [extracellular space] => 2 H+ [cytosol] + AMP [cytosol] + PPi [cytosol] + Octanoyl-CoA [cytosol] | several | 6.2.1.2, 6.2.1.3 | CP092641_1_1436 or CP092641_1_1648 or CP092641_1_642 | -
fatty-acid--CoA ligase (octadecynoate) | ATP + CoA + octadecynoate => AMP + PPi + Octadecynoyl-CoA | cytosol | 6.2.1.2, 6.2.1.3 | CP092641_1_1436 or CP092641_1_1648 or CP092641_1_642 | -
fatty-acyl-ACP hydrolase | H2O + Octadecanoyl-ACP => H+ + ACP + ocdca | cytosol | 3.1.2.14 | - | -
acyl-coenzyme A ligase | ATP + CoA + ocdca => H+ + AMP + PPi + strcoa | cytosol | 6.2.1.2, 6.2.1.3 | CP092641_1_1436 or CP092641_1_1648 or CP092641_1_642 | -
fatty-acid--CoA ligase (Iso-C16:1) | ATP + CoA + Fatty acid (Iso-C16:1) <=> H+ + AMP + PPi + Iso-C16:1 CoA | cytosol | 6.2.1.2, 6.2.1.3 | CP092641_1_1436 or CP092641_1_1648 or CP092641_1_642 | -
fatty-acid--CoA ligase (anteiso-C17:1) | ATP + CoA + Fatty acid (Anteiso-C17:1) <=> H+ + AMP + PPi + Anteiso-C17:1 CoA | cytosol | 6.2.1.2, 6.2.1.3 | CP092641_1_1436 or CP092641_1_1648 or CP092641_1_642 | -
fatty-acid--CoA ligase (Iso-C17:1) | ATP + CoA + Fatty acid (Iso-C17:1) <=> H+ + AMP + PPi + Iso-C17:1 CoA | cytosol | 6.2.1.2, 6.2.1.3 | CP092641_1_1436 or CP092641_1_1648 or CP092641_1_642 | -
fatty-acid--CoA ligase (Iso-C14:0) | ATP + CoA + fa1 => AMP + PPi + Iso-C14:0 CoA | cytosol | 6.2.1.2, 6.2.1.3 | CP092641_1_1436 or CP092641_1_1648 or CP092641_1_642 | -
fatty-acid--CoA ligase (anteiso-C15:0) | ATP + CoA + fa4 => AMP + PPi + Anteiso-C15:0 CoA | cytosol | 6.2.1.2, 6.2.1.3 | CP092641_1_1436 or CP092641_1_1648 or CP092641_1_642 | -
fatty-acid--CoA ligase (Iso-C15:0) | ATP + CoA + fa3 => AMP + PPi + Iso-C15:0 CoA | cytosol | 6.2.1.2, 6.2.1.3 | CP092641_1_1436 or CP092641_1_1648 or CP092641_1_642 | -
fatty-acid--CoA ligase (Iso-C16:0) | ATP + CoA + fa6 => AMP + PPi + Iso-C16:0 CoA | cytosol | 6.2.1.2, 6.2.1.3 | CP092641_1_1436 or CP092641_1_1648 or CP092641_1_642 | -
fatty-acid--CoA ligase (Iso-C17:0) | ATP + CoA + fa11 => AMP + PPi + Iso-C17:0 CoA | cytosol | 6.2.1.2, 6.2.1.3 | CP092641_1_1436 or CP092641_1_1648 or CP092641_1_642 | -
acyl coa transferase (c18:1(c9)) | ATP + CoA + Oleate => H+ + AMP + PPi + cis-octadec-9-enoyl-coa | cytosol | 6.2.1.2, 6.2.1.3 | CP092641_1_1436 or CP092641_1_1648 or CP092641_1_642 | -
b-ketoacyl synthetase (Iso-C14:0) | 12 H+ + 8 NADPH + 4 Malonyl-acyl-carrierprotein- + Iso-C6:0 ACP => 4 CO2 + 4 H2O + 8 NADP + 4 ACP + Iso-C14:0 ACP | cytosol | 2.3.1.179, 2.3.1.41 | CP092641_1_1241 | -
b-ketoacyl synthetase (Iso-C15:0) | 12 H+ + 8 NADPH + 4 Malonyl-acyl-carrierprotein- + Iso-C7:0 ACP => 4 CO2 + 4 H2O + 8 NADP + 4 ACP + iso-C15:0 ACP | cytosol | 2.3.1.179, 2.3.1.41 | CP092641_1_1241 | -
b-ketoacyl synthetase (C15:0) | 15 H+ + 10 NADPH + 5 Malonyl-acyl-carrierprotein- + Fatty Acid (n-C5:0 ACP) => 5 CO2 + 5 H2O + 10 NADP + 5 ACP + pentadecanoyl-ACP (n-C15:0ACP) | cytosol | 2.3.1.179, 2.3.1.41 | CP092641_1_1241 | -
b-ketoacyl synthetase (Iso-C16:0) | 15 H+ + 10 NADPH + 5 Malonyl-acyl-carrierprotein- + Iso-C6:0 ACP => 5 CO2 + 5 H2O + 10 NADP + 5 ACP + Iso-C16:0 ACP | cytosol | 2.3.1.179, 2.3.1.41 | CP092641_1_1241 | -
b-ketoacyl synthetase (C17:0) | 18 H+ + 12 NADPH + 6 Malonyl-acyl-carrierprotein- + Fatty Acid (n-C5:0 ACP) => 6 CO2 + 6 H2O + 12 NADP + 6 ACP + heptadecanoyl-ACP (n-C17:0ACP) | cytosol | 2.3.1.179, 2.3.1.41 | CP092641_1_1241 | -
RXN-9548 | H2O + Stearoyl-[acyl-carrier protein] => H+ + ACP + ocdca | cytosol | 3.1.2.14 | - | -

Subsystem: stearate biosynthesis IV